Path2Models BMID000000142765: Biosynthesis of ansamycins
Organism: Corynebacterium halotolerans YIM 70093 = DSM 44683
1 reaction and 1 gene.
The model assigns no subsystems; reactions are grouped by the KEGG pathway of their KEGG reaction, so a group may be only a fragment of its pathway. Arrows are two-way because the pipeline did not curate directions.

reaction | equation | compartment | EC | gene rule | PMID
sedoheptulose-7-phosphate:D-glyceraldehyde-3-phosphate glycolaldehydetransferase | sedoheptulose 7-phosphate(2-) + 1-deoxy-1-imino-D-erythrose 4-phosphate <=> 3-amino-3-deoxy-D-fructose 6-phosphate + D-ribose 5-phosphate | intracellular | 2.2.1.-, 2.2.1.1 | A605_07630 | -